One subsystem of KB18 (AGStecher/OMM12-Resource), a genome-scale metabolic model of Acutalibacter muris: 24 reactions and 9 genes.

- H2O + Sucrose -> D-Glucose + D-Fructose in the cytosol. sucrose glucohydrolase (EC 3.2.1.26, 3.2.1.48), encoded by QQR28615_1 or QQR29443_1 or QQR29444_1 or QQR32000_1. KEGG R00801, R06087; MetaNetX MNXR104638.
- D-Glucose + ATP -> H+ + ADP + D-glucose-6-phosphate in the cytosol. ATP:D-glucose 6-phosphotransferase (EC 2.7.1.1, 2.7.1.2), no gene assigned. KEGG R00299; MetaNetX MNXR100612.
- Glucose-1-phosphate <-> D-glucose-6-phosphate in the cytosol. alpha-D-Glucose 1-phosphate 1,6-phosphomutase (EC 5.4.2.2, 2.7.5.1), encoded by QQR28532_1. KEGG R08639; MetaNetX MNXR102548.
- Maltose + Amylotriose <-> D-Glucose + Maltotetraose in the cytosol. Amylomaltase (maltotriose) (EC 2.4.1.25, 2.4.1.3), encoded by QQR32090_1. MetaNetX MNXR95800.
- Maltose + Maltotetraose <-> D-Glucose + Maltopentaose in the cytosol. Amylomaltase (maltotetraose) (EC 2.4.1.25, 2.4.1.3), encoded by QQR32090_1. MetaNetX MNXR95801.
- Maltose + Maltopentaose <-> D-Glucose + Maltohexaose in the cytosol. Amylomaltase (maltopentaose) (EC 2.4.1.25, 2.4.1.3), encoded by QQR32090_1. MetaNetX MNXR95802.
- Maltose + Maltohexaose <-> D-Glucose + Maltoheptaose in the cytosol. Amylomaltase (maltohexaose) (EC 2.4.1.25, 2.4.1.3), encoded by QQR32090_1. MetaNetX MNXR95803.
- Ribose 1-phosphate <-> ribose-5-phosphate in the cytosol. D-Ribose 1,5-phosphomutase (EC 5.4.2.7, 2.7.5.6), encoded by QQR28532_1 or QQR30629_1. MetaNetX MNXR106810.
- alpha-D-Hexose 1-phosphate <-> alpha-D-Hexose 6-phosphate in the cytosol. alpha-D-Hexose 1-phosphate 1,6-phosphomutase (EC 5.4.2.2, 2.7.5.1), encoded by QQR28532_1. KEGG R03319; MetaNetX MNXR108091.
- H2O + Amylotriose -> Maltose + D-Glucose in the cytosol. Maltodextrin glucosidase (maltotriose) (EC 3.2.1.20), encoded by QQR32000_1. MetaNetX MNXR101619.
- H2O + Maltose -> 2 D-Glucose in the cytosol. maltose glucohydrolase (EC 3.2.1.20), encoded by QQR32000_1. KEGG R00028; MetaNetX MNXR101350.
- Phosphate + Starch -> Glucose-1-phosphate + Amylose in the cytosol. 1,4-alpha-D-Glucan:orthophosphate alpha-D-glucosyltransferase (EC 2.4.1.1), encoded by QQR28931_1 or QQR31011_1.
- Phosphate + branching glycogen <-> Glucose-1-phosphate + glycogen(n-1)branch in the cytosol. glycogen phosphorylase (EC 2.4.1.1), encoded by QQR28931_1 or QQR31011_1.
- Glucose-1-phosphate <-> beta-D-Glucose 6-phosphate in the cytosol. alpha-D-glucose 1,6-phosphomutase (EC 5.4.2.2, 2.7.5.1), encoded by QQR28532_1.
- 5 H2O + Dextrin -> 6 D-Glucose in the cytosol. Maltodextrin glucosidase (dextrin) (EC 3.2.1.20), encoded by QQR32000_1.
- H2O + alpha-Maltose -> 2 ALPHA-D-GLUCOSE in the cytosol. maltose glucohydrolase (EC 3.2.1.20), encoded by QQR32000_1.
- ATP + ALPHA-D-GLUCOSE -> H+ + ADP + 6-O-phosphonato-alpha-D-glucopyranose in the cytosol. ATP:alpha-D-glucose 6-phosphotransferase (EC 2.7.1.1, 2.7.1.2), no gene assigned.
- H2O + beta-Maltose -> 2 ALPHA-D-GLUCOSE in the cytosol. maltose glucohydrolase (EC 3.2.1.20), encoded by QQR32000_1.
- H2O + Sucrose -> beta-D-Glucose + D-Fructose in the cytosol. sucrose glucohydrolase (EC 3.2.1.20), encoded by QQR32000_1.
- beta-D-Glucose + ATP -> H+ + ADP + beta-D-Glucose 6-phosphate in the cytosol. ATP:beta-D-glucose 6-phosphotransferase (EC 2.7.1.1, 2.7.1.2), no gene assigned. KEGG R01600; MetaNetX MNXR107081.
- H2O + Sucrose -> D-Fructose + ALPHA-D-GLUCOSE in the cytosol. sucrose glucohydrolase (EC 3.2.1.20), encoded by QQR32000_1.
- Ribose 1-phosphate <-> alpha-D-Ribose 5-phosphate in the cytosol. D-Ribose 1,5-phosphomutase (EC 5.4.2.7, 2.7.5.6), encoded by QQR28532_1 or QQR30629_1.
- Phosphate + Dextrin -> Glucose-1-phosphate + Amylose in the cytosol. R06185 (EC 2.4.1.1), encoded by QQR28931_1 or QQR31011_1.
- 3 H2O + Maltodextrin -> 4 D-Glucose in the cytosol. maltodextrin glucosidase (EC 3.2.1.20), encoded by QQR32000_1.

Subsystem: glycogen degradation I